Pathway: Acarbose and validamycin biosynthesis - Alteromonas macleodii Black Sea 11
KEGG pathway amk00525
Organism: Alteromonas macleodii Black Sea 11 (Prokaryotes > Bacteria > other Gammaproteobacteria > Alteromonas)
Genes are placed on KEGG's reference pathway by orthology. The organism may not use every step.
Class: Metabolism > Biosynthesis of other secondary metabolites

## Reactions
  D-Glucose 1-phosphate => dTDP-glucose. dTTP + D-Glucose 1-phosphate <=> Diphosphate + dTDP-glucose (R02328, EC 2.7.7.24). Catalysed by glucose-1-phosphate thymidylyltransferase: AMBLS11_16255.
  dTDP-glucose => dTDP-4-oxo-6-deoxy-D-glucose. dTDP-glucose <=> dTDP-4-oxo-6-deoxy-D-glucose + H2O (R06513, EC 4.2.1.46). Catalysed by dTDP-glucose 4,6-dehydratase: AMBLS11_16240.
